2024225.0 (lanl/friendlyNets): genome-scale metabolic model of Prevotella sp. P5-108
File 2024225.0.xml in the GitHub repository lanl/friendlyNets.

The model has 919 reactions, 895 metabolites and 520 genes. Metabolites by compartment: cytosol 826, extracellular space 69.
The model file names no subsystems; reactions are grouped by the subsystem or pathway that their identifiers have in BiGG, VMH, KEGG or MetaCyc, so a group may be only a fragment of its pathway.

Subsystems (reactions, genes):
- Reactions with no subsystem: 193, 160
- Transport: 80, 47
- Exchange and demand reactions: 72, 0
- Purine metabolism: 62, 40
- Pyrimidine metabolism: 58, 33
- Fatty acid biosynthesis: 29, 12
- Glycine, serine and threonine metabolism: 20, 22
- Phenylalanine, tyrosine and tryptophan biosynthesis: 18, 16
- Lipopolysaccharide biosynthesis: 18, 14
- Alanine, aspartate and glutamate metabolism: 17, 22
- Cysteine and methionine metabolism: 15, 10
- Terpenoid backbone biosynthesis: 15, 7
- Nicotinate and nicotinamide metabolism: 15, 14
- Porphyrin and chlorophyll metabolism: 15, 3
- Lysine biosynthesis: 14, 9
- Folate biosynthesis: 13, 10
- Fructose and mannose metabolism: 12, 10
- Glycolysis / Gluconeogenesis: 11, 12
- Pentose and glucuronate interconversions: 11, 9
- Ubiquinone and other terpenoid-quinone biosynthesis: 11, 4
- Arginine and proline metabolism: 10, 9
- Riboflavin metabolism: 10, 5
- Pentose phosphate pathway: 10, 9
- Histidine metabolism: 9, 7
- biotin biosynthesis I: 9, 4
- Starch and sucrose metabolism: 8, 10
- One carbon pool by folate: 8, 7
- Fatty Acid Degradation: 8, 1
- Amino sugar and nucleotide sugar metabolism: 8, 7
- Galactose metabolism: 7, 7
- Peptidoglycan biosynthesis: 6, 5
- Thiamine metabolism: 6, 5
- Valine, leucine and isoleucine biosynthesis: 6, 4
- Biotin metabolism: 6, 1
- Streptomycin biosynthesis: 5, 7
- Pantothenate and CoA biosynthesis: 5, 3
- Propanoate metabolism: 5, 5
- superpathway of chorismate metabolism: 4, 4
- Citrate cycle (TCA cycle): 4, 9
- Glycerophospholipid metabolism: 4, 4
- Methane metabolism: 3, 2
- Vitamin B6 metabolism: 3, 4
- Carbon fixation in photosynthetic organisms: 3, 2
- Valine, leucine and isoleucine degradation: 3, 1
- D-Glutamine and D-glutamate metabolism: 3, 3
- Glutathione metabolism: 3, 3
- Pyruvate metabolism: 3, 2
- ubiquinol-8 biosynthesis (eukaryotic): 3, 0
- glycine biosynthesis II: 3, 0
- L-methionine biosynthesis I: 3, 0
- glycerol-3-phosphate to cytochrome bo oxidase electron transfer: 2, 3
- Taurine and hypotaurine metabolism: 2, 2
- Phenylalanine metabolism: 2, 4
- Lipoic acid metabolism: 2, 1
- Nitrogen metabolism: 2, 1
- ATP biosynthesis: 2, 8
- Tyrosine metabolism: 2, 1
- D-Alanine metabolism: 2, 2
- aerobic respiration I (cytochrome c): 2, 4
- Glyoxylate and dicarboxylate metabolism: 2, 2
- long-chain fatty acid activation: 2, 4
- Glycerolipid metabolism: 2, 1
- Lipid A-core biosynthesis (E. coli K-12): 2, 0
- S-adenosyl-L-methionine cycle I: 1, 1
- superpathway of (Kdo)2-lipid A biosynthesis: 1, 1
- D-arabinose degradation II: 1, 1
- L-lysine biosynthesis I: 1, 1
- 1,3-propanediol biosynthesis (engineered): 1, 1
- rubber biosynthesis: 1, 1
- Butanoate metabolism: 1, 4
- Sulfur metabolism: 1, 2
- enterobacterial common antigen biosynthesis: 1, 1
- Benzoate degradation: 1, 1
- Aminobenzoate degradation: 1, 2
- 9-decynoate biosynthesis: 1, 1
- sedoheptulose bisphosphate bypass: 1, 1
- superpathway of purine nucleotides de novo biosynthesis II: 1, 1
- Sphingolipid metabolism: 1, 1
- thiamine diphosphate biosynthesis I (E. coli): 1, 1
- pyruvate fermentation to acetate and lactate I: 1, 1
- methylerythritol phosphate pathway I: 1, 1
- superpathway of fucose and rhamnose degradation: 1, 1
- glycogen degradation I: 1, 1
- Lysine degradation: 1, 0
- Tryptophan metabolism: 1, 0
- L-lysine degradation VII: 1, 0
- pyridoxal 5'-phosphate biosynthesis II: 1, 0
- mixed acid fermentation: 1, 0
- L-cysteine degradation II: 1, 0

Biomass reaction biomass: 0.00280616 Heme + 0.00280616 Siroheme + 0.00280616 Mn2+ + 0.00280616 Co2+ + 0.0250106 core oligosaccharide lipid A + 0.00280616 Ca2+ + 0.0311453 Stearoylcardiolipin (B. subtilis) + 0.00280616 Calomide + 0.00280616 Tetrahydrofolate + 0.00280616 Ubiquinone-8 + 0.00280616 Fe2+ + 0.0250106 Peptidoglycan polymer (n subunits) + 0.00280616 Menaquinone 8 + 0.00280616 Riboflavin + 0.00280616 NAD + 40.1102 ATP + 0.219088 L-Glutamate + 0.0908319 UTP + 0.00280616 FMN + 0.00280616 Spermidine + 0.00280616 CoA + 0.0311453 phosphatidylethanolamine dioctadecanoyl + 0.0311453 Phosphatidylglycerol dioctadecanoyl + 0.00280616 Sulfate + 0.427934 L-Alanine + DNA replication + 0.00280616 Zn2+ + 0.211073 L-Threonine + 0.00280616 10-Formyltetrahydrofolate + 0.00280616 Pyridoxal phosphate + 0.00280616 BIOT + 0.00280616 ACP + 0.246697 L-Arginine + 0.00280616 S-Adenosyl-L-methionine + 0.0157642 TTP + Protein biosynthesis + 0.135407 GTP + 0.375389 L-Leucine + 0.00280616 GSH + 0.00280616 Cu2+ + 0.200831 L-Aspartate + 0.184355 L-Proline + 0.0841036 CTP + 0.00280616 2-Demethylmenaquinone 8 + 0.241799 L-Isoleucine + 0.219088 L-Glutamine + 0.00280616 NADP + 0.00280616 5-Methyltetrahydrofolate + 0.50987 Glycine + 0.154519 L-Phenylalanine + RNA transcription + 0.00280616 Putrescine + 0.0162769 dCTP + 0.200831 L-Asparagine + 0.127801 L-Methionine + 0.00280616 UDP-N-acetylglucosamine + 0.0157642 dATP + 0.00280616 Cl- + 0.352233 L-Valine + 0.0250106 Bactoprenyl diphosphate + 0.120677 L-Tyrosine + 0.0472019 L-Tryptophan + 0.0162769 dGTP + 0.00280616 fe3 + 0.0761465 L-Cysteine + 0.00280616 TPP + 0.0792636 L-Histidine + 35.5403 H2O + 0.00280616 FAD + 0.179456 L-Serine + 0.00280616 K+ + 0.285438 L-Lysine + 0.00280616 Mg => 0.00280616 apo-ACP + Biomass + 0.00280616 Dimethylbenzimidazole + 40 ADP + 40 H+ + 0.4846 PPi + 39.9972 Phosphate + 0.0250106 Peptidoglycan polymer (n-1 subunits) + 0.00280616 Cobinamide